Carbon fixation pathways in prokaryotes - Rhodococcus sp. DMU1
KEGG pathway rhdm00720
Organism: Rhodococcus sp. DMU1 (Prokaryotes > Bacteria > Actinomycetota > Rhodococcus)
Derived from the reference map by orthology, which does not show that the pathway is active here.
Only part of this genome's gene assignments is listed here.
Class: Metabolism > Energy metabolism

Reactions:
(R)-Methylmalonyl-CoA <=> Succinyl-CoA (R00833, EC 5.4.99.2). Catalysed by methylmalonyl-CoA mutase: mutA (HFP48_13915), scpA (HFP48_13920); methylmalonyl-CoA mutase, C-terminal domain: HFP48_26385.
Succinate <=> Fumarate. Quinone + Succinate <=> Hydroquinone + Fumarate (R02164, EC 1.3.5.1). Catalysed by succinate dehydrogenase flavoprotein subunit: HFP48_15570.
Fumarate <=> (S)-Malate. (S)-Malate <=> Fumarate + H2O (R01082, EC 4.2.1.2). Catalysed by fumarate hydratase, class I: HFP48_08890.
Acetoacetyl-CoA => Acetyl-CoA. 2 Acetyl-CoA <=> CoA + Acetoacetyl-CoA (R00238, EC 2.3.1.9). Catalysed by acetyl-CoA C-acetyltransferase: HFP48_02525, HFP48_26425, HFP48_29700.
Acetyl-CoA => Pyruvate. 2 Reduced ferredoxin + Acetyl-CoA + CO2 + 2 H+ <=> 2 Oxidized ferredoxin + Pyruvate + CoA (R01196, EC 1.2.7.1). Catalysed by pyruvate-ferredoxin/flavodoxin oxidoreductase: nifJ (HFP48_24330).
Acetyl-CoA => Pyruvate. Pyruvate + CoA + Oxidized flavodoxin <=> Acetyl-CoA + CO2 + Reduced flavodoxin (R10866, EC 1.2.8.1). Catalysed by pyruvate-ferredoxin/flavodoxin oxidoreductase: nifJ.
Phosphoenolpyruvate => Oxaloacetate. Orthophosphate + Oxaloacetate <=> H2O + Phosphoenolpyruvate + CO2 (R00345, EC 4.1.1.31). Catalysed by phosphoenolpyruvate carboxylase: ppc (HFP48_13675).
Succinate => Succinyl-CoA. ATP + Succinate + CoA <=> ADP + Orthophosphate + Succinyl-CoA (R00405, EC 6.2.1.5). Catalysed by succinyl-CoA synthetase alpha subunit: sucD (HFP48_07515); succinyl-CoA synthetase beta subunit: sucC (HFP48_07510).
2-Oxoglutarate => Isocitrate. Isocitrate + NADP+ <=> 2-Oxoglutarate + CO2 + NADPH + H+ (R00267, EC 1.1.1.42). Catalysed by isocitrate dehydrogenase: HFP48_18245, HFP48_31135.
5,10-Methylenetetrahydrofolate => 5-Methyltetrahydrofolate. 5-Methyltetrahydrofolate + NAD+ <=> 5,10-Methylenetetrahydrofolate + NADH + H+ (R07168, EC 1.5.1.54). Catalysed by methylenetetrahydrofolate reductase (NADH): metF (HFP48_15980).
Acetyl-CoA <=> Acetyl phosphate. Acetyl-CoA + Orthophosphate <=> CoA + Acetyl phosphate (R00230, EC 2.3.1.8). Catalysed by phosphate acetyltransferase: pta (HFP48_20740).

Modules complete in this genome:
Phosphate acetyltransferase-acetate kinase pathway, acetyl-CoA => acetate (M00579)
